Pathway: Nucleotide metabolism - Actinobacillus porcitonsillarum
KEGG pathway apor01232
Organism: Actinobacillus porcitonsillarum (Prokaryotes > Bacteria > other Gammaproteobacteria > Actinobacillus)
The steps and any description are KEGG's general ones. This genome's genes are matched to them by orthology.
Class: Pathway map

[Deoxyribonucleotide biosynthesis, ADP/GDP/CDP/UDP => dATP/dGTP/dCTP/dUTP (module M00053, complete in this genome)]
(1) ADP => dADP. dADP + Thioredoxin disulfide + H2O <=> Thioredoxin + ADP (R02017, EC 1.17.4.1). Catalysed by ribonucleoside-diphosphate reductase alpha chain: DDU33_04875; ribonucleoside-diphosphate reductase beta chain: DDU33_04870.
(2) dADP <=> dATP. ATP + dADP <=> ADP + dATP (R01137, EC 2.7.4.6). Catalysed by nucleoside-diphosphate kinase: DDU33_06775.
(3) New starting compound: GDP => dGDP. dGDP + Thioredoxin disulfide + H2O <=> GDP + Thioredoxin (R02019, EC 1.17.4.1). Catalysed by ribonucleoside-diphosphate reductase alpha chain: DDU33_04875; ribonucleoside-diphosphate reductase beta chain: DDU33_04870.
(4) dGDP <=> dGTP. ATP + dGDP <=> ADP + dGTP (R01857, EC 2.7.4.6). Catalysed by nucleoside-diphosphate kinase: DDU33_06775.
(5) New starting compound: CDP => dCDP. dCDP + Thioredoxin disulfide + H2O <=> Thioredoxin + CDP (R02024, EC 1.17.4.1). Catalysed by ribonucleoside-diphosphate reductase alpha chain: DDU33_04875; ribonucleoside-diphosphate reductase beta chain: DDU33_04870.
(6) dCDP <=> dCTP. ATP + dCDP <=> ADP + dCTP (R02326, EC 2.7.4.6). Catalysed by nucleoside-diphosphate kinase: DDU33_06775.
(7) New starting compound: UDP <=> dUDP. dUDP + Thioredoxin disulfide + H2O <=> Thioredoxin + UDP (R02018, EC 1.17.4.1). Catalysed by ribonucleoside-diphosphate reductase alpha chain: DDU33_04875; ribonucleoside-diphosphate reductase beta chain: DDU33_04870.
(8) dUDP <=> dUTP. ATP + dUDP <=> ADP + dUTP (R02331, EC 2.7.4.6). Catalysed by nucleoside-diphosphate kinase: DDU33_06775.

[Pyrimidine deoxyribonucleotide biosynthesis, UDP => dTTP (module M00938, complete in this genome)]
(1) UDP <=> dUDP. Reaction R02018 (DDU33_04875, DDU33_04870), as in step 7 of module M00053.
(2) dUDP <=> dUTP. Reaction R02331 (DDU33_06775), as in step 8 of module M00053.
(3) dUTP => dUMP. dUTP + H2O <=> dUMP + Diphosphate (R02100, EC 3.6.1.23). Catalysed by dUTP diphosphatase: DDU33_01250.
(4) dUMP => dTMP. dUMP + 5,10-Methylenetetrahydrofolate <=> Dihydrofolate + dTMP (R02101, EC 2.1.1.45). Catalysed by thymidylate synthase: DDU33_10690.
(5) dTMP => dTDP. ATP + dTMP <=> ADP + dTDP (R02094, EC 2.7.4.9). Catalysed by dTMP kinase: DDU33_02005.
(6) dTDP <=> dTTP. ATP + dTDP <=> ADP + dTTP (R02093, EC 2.7.4.6). Catalysed by nucleoside-diphosphate kinase: DDU33_06775.

[Guanine ribonucleotide biosynthesis, IMP => GDP,GTP (module M00050, complete in this genome)]
(1) IMP => Xanthosine 5'-phosphate. IMP + NAD+ + H2O <=> Xanthosine 5'-phosphate + NADH + H+ (R01130, EC 1.1.1.205). Catalysed by IMP dehydrogenase: DDU33_08780.
(2) Xanthosine 5'-phosphate => GMP. ATP + Xanthosine 5'-phosphate + Ammonia <=> AMP + Diphosphate + GMP (R01230, EC 6.3.5.2). Catalysed by GMP synthase (glutamine-hydrolysing): DDU33_08795. Alternatively: ATP + Xanthosine 5'-phosphate + L-Glutamine + H2O <=> AMP + Diphosphate + GMP + L-Glutamate (R01231, EC 6.3.5.2). Catalysed by GMP synthase (glutamine-hydrolysing): DDU33_08795.
(3) GMP <=> GDP. ATP + GMP <=> ADP + GDP (R00332, EC 2.7.4.8). Catalysed by guanylate kinase: DDU33_06730.
(4) GDP <=> GTP. ATP + GDP <=> ADP + GTP (R00330, EC 2.7.4.6). Catalysed by nucleoside-diphosphate kinase: DDU33_06775.

[Pyrimidine ribonucleotide biosynthesis, UMP => UDP/UTP,CDP/CTP (module M00052, complete in this genome)]
(1) UMP <=> UDP. ATP + UMP <=> ADP + UDP (R00158, EC 2.7.4.22). Catalysed by uridylate kinase: DDU33_08710.
(2) UDP <=> UTP. ATP + UDP <=> ADP + UTP (R00156, EC 2.7.4.6). Catalysed by nucleoside-diphosphate kinase: DDU33_06775.
(3) UTP => CTP. ATP + UTP + Ammonia <=> ADP + Orthophosphate + CTP (R00571, EC 6.3.4.2). Catalysed by CTP synthase: pyrG (DDU33_04885). Alternatively: ATP + UTP + L-Glutamine + H2O <=> ADP + Orthophosphate + CTP + L-Glutamate (R00573, EC 6.3.4.2). Catalysed by CTP synthase: pyrG.
(4) CTP <=> CDP. ATP + CDP <=> ADP + CTP (R00570, EC 2.7.4.6). Catalysed by nucleoside-diphosphate kinase: DDU33_06775.

[Adenine ribonucleotide biosynthesis, IMP => ADP,ATP (module M00049, complete in this genome)]
(1) IMP => N6-(1,2-Dicarboxyethyl)-AMP. GTP + IMP + L-Aspartate <=> GDP + Orthophosphate + N6-(1,2-Dicarboxyethyl)-AMP (R01135, EC 6.3.4.4). Catalysed by adenylosuccinate synthase: purA (DDU33_10355).
(2) N6-(1,2-Dicarboxyethyl)-AMP => AMP. N6-(1,2-Dicarboxyethyl)-AMP <=> Fumarate + AMP (R01083, EC 4.3.2.2). Catalysed by adenylosuccinate lyase: DDU33_09925.
(3) AMP <=> ADP. ATP + AMP <=> 2 ADP (R00127, EC 2.7.4.3). Catalysed by adenylate kinase: DDU33_04740.
(4) ADP <=> ATP. ATP + NDP <=> ADP + Nucleoside triphosphate (R00331, EC 2.7.4.6). Catalysed by nucleoside-diphosphate kinase: DDU33_06775.

[Adenine ribonucleotide degradation, AMP => Urate (module M00958, partly present)]
(1) AMP => IMP. Reaction R00181. No gene is listed for this step.
(2) IMP => Inosine. IMP + H2O <=> Inosine + Orthophosphate (R01126, EC 3.1.3.5). Catalysed by 5'/3'-nucleotidase: DDU33_01050; 5'-nucleotidase / UDP-sugar diphosphatase: ushA (DDU33_07215).
(3) From the substrate of step 1: AMP => Adenosine. AMP + H2O <=> Adenosine + Orthophosphate (R00183, EC 3.1.3.5). Catalysed by 5'/3'-nucleotidase: DDU33_01050; 5'-nucleotidase / UDP-sugar diphosphatase: ushA.
(4) Adenosine => Inosine. Adenosine + H2O <=> Inosine + Ammonia (R01560, EC 3.5.4.4). Catalysed by purine-nucleoside/S-methyl-5'-thioadenosine phosphorylase / adenosine deaminase: pgeF (DDU33_07050).
(5) Inosine <=> Hypoxanthine. Inosine + Orthophosphate <=> Hypoxanthine + alpha-D-Ribose 1-phosphate (R01863, EC 2.4.2.1). Catalysed by purine-nucleoside phosphorylase: deoD (DDU33_05945); purine-nucleoside/S-methyl-5'-thioadenosine phosphorylase / adenosine deaminase: pgeF.
(6) Hypoxanthine => Xanthine. Reaction R01768 or R01769. No gene is listed for this step.
(7) Xanthine => Urate. Reaction R02103 or R02107. No gene is listed for this step.

[Guanine ribonucleotide degradation, GMP => Urate (module M00959, partly present)]
(1) GMP => Guanosine. GMP + H2O <=> Guanosine + Orthophosphate (R01227, EC 3.1.3.5). Catalysed by 5'/3'-nucleotidase: DDU33_01050; 5'-nucleotidase / UDP-sugar diphosphatase: ushA.
(2) Guanosine <=> Guanine. Guanosine + Orthophosphate <=> Guanine + alpha-D-Ribose 1-phosphate (R02147, EC 2.4.2.1). Catalysed by purine-nucleoside phosphorylase: deoD; purine-nucleoside/S-methyl-5'-thioadenosine phosphorylase / adenosine deaminase: pgeF.
(3) Guanine => Xanthine. Reaction R01676. No gene is listed for this step.
(4) Xanthine => Urate. Reaction R02103 or R02107. No gene is listed for this step.

[Further reactions]
* AMP => Adenine. AMP + H2O <=> Adenine + D-Ribose 5-phosphate (R00182, EC 3.2.2.4). Catalysed by pyrimidine/purine-5'-nucleotide nucleosidase: DDU33_10055.
* Adenine <=> AMP. AMP + Diphosphate <=> Adenine + 5-Phospho-alpha-D-ribose 1-diphosphate (R00190, EC 2.4.2.7). Catalysed by adenine phosphoribosyltransferase: DDU33_06890.
* Hypoxanthine => IMP. IMP + Diphosphate <=> Hypoxanthine + 5-Phospho-alpha-D-ribose 1-diphosphate (R01132, EC 2.4.2.8). Catalysed by hypoxanthine phosphoribosyltransferase: hpt (DDU33_08640).
* dGTP => Deoxyguanosine. dGTP + H2O <=> Deoxyguanosine + Triphosphate (R01856, EC 3.1.5.1). Catalysed by dGTPase: DDU33_02180, DDU33_03295.
* dGMP => Deoxyguanosine. dGMP + H2O <=> Deoxyguanosine + Orthophosphate (R01968, EC 3.1.3.5). Catalysed by 5'/3'-nucleotidase: DDU33_01050; 5'-nucleotidase / UDP-sugar diphosphatase: ushA.
* Deoxyguanosine <=> Guanine. Deoxyguanosine + Orthophosphate <=> Guanine + 2-Deoxy-D-ribose 1-phosphate (R01969, EC 2.4.2.1). Catalysed by purine-nucleoside phosphorylase: deoD.
* Guanine => GMP. GMP + Diphosphate <=> Guanine + 5-Phospho-alpha-D-ribose 1-diphosphate (R01229, EC 2.4.2.22, 2.4.2.8). Catalysed by hypoxanthine phosphoribosyltransferase: hpt; xanthine phosphoribosyltransferase: DDU33_06725.
* dGMP <=> dGDP. ATP + dGMP <=> ADP + dGDP (R02090, EC 2.7.4.8). Catalysed by guanylate kinase: DDU33_06730.
* CMP => Cytosine. CMP + H2O <=> Cytosine + D-Ribose 5-phosphate (R00510, EC 3.2.2.10). Catalysed by pyrimidine/purine-5'-nucleotide nucleosidase: DDU33_10055.
* Uracil => UMP. UMP + Diphosphate <=> Uracil + 5-Phospho-alpha-D-ribose 1-diphosphate (R00966, EC 2.4.2.9). Catalysed by uracil phosphoribosyltransferase: DDU33_07110.
* UMP => Uridine. UMP + H2O <=> Uridine + Orthophosphate (R00963, EC 3.1.3.5, 3.1.3.-). Catalysed by 5'/3'-nucleotidase: DDU33_01050; pyrimidine 5'-nucleotidase: DDU33_04730; 5'-nucleotidase / UDP-sugar diphosphatase: ushA.
* Uridine => UMP. ATP + Uridine <=> ADP + UMP (R00964, EC 2.7.1.48). Catalysed by uridine kinase: DDU33_08895.
* UMP => Uracil. UMP + H2O <=> Uracil + D-Ribose 5-phosphate (R12955, EC 3.2.2.10). Catalysed by pyrimidine/purine-5'-nucleotide nucleosidase: DDU33_10055.
* Uridine => UMP. GTP + Uridine <=> GDP + UMP (R00968, EC 2.7.1.48). Catalysed by uridine kinase: DDU33_08895.
* Uridine <=> Uracil. Uridine + Orthophosphate <=> Uracil + alpha-D-Ribose 1-phosphate (R01876, EC 2.4.2.3). Catalysed by uridine phosphorylase: DDU33_10045.
* CMP => Cytidine. CMP + H2O <=> Cytidine + Orthophosphate (R00511, EC 3.1.3.5, 3.1.3.-). Catalysed by 5'/3'-nucleotidase: DDU33_01050; pyrimidine 5'-nucleotidase: DDU33_04730; 5'-nucleotidase / UDP-sugar diphosphatase: ushA.
* Cytidine => CMP. ATP + Cytidine <=> ADP + CMP (R00513, EC 2.7.1.48). Catalysed by uridine kinase: DDU33_08895.
* CMP <=> CDP. ATP + CMP <=> ADP + CDP (R00512, EC 2.7.4.25). Catalysed by CMP/dCMP kinase: DDU33_07575.
* Cytidine => CMP. GTP + Cytidine <=> GDP + CMP (R00517, EC 2.7.1.48). Catalysed by uridine kinase: DDU33_08895.
* Cytidine => Uridine. Cytidine + H2O <=> Uridine + Ammonia (R01878, EC 3.5.4.5). Catalysed by cytidine deaminase: DDU33_07540.
* dUMP => dUDP. ATP + dUMP <=> ADP + dUDP (R02098, EC 2.7.4.9). Catalysed by dTMP kinase: DDU33_02005.
* dUMP => Deoxyuridine. dUMP + H2O <=> Deoxyuridine + Orthophosphate (R02102, EC 3.1.3.5, 3.1.3.-). Catalysed by 5'/3'-nucleotidase: DDU33_01050; pyrimidine 5'-nucleotidase: DDU33_04730; 5'-nucleotidase / UDP-sugar diphosphatase: ushA.
* Deoxyuridine => dUMP. ATP + Deoxyuridine <=> ADP + dUMP (R02099, EC 2.7.1.21). Catalysed by thymidine kinase: DDU33_08450.
* dCMP => Deoxycytidine. dCMP + H2O <=> Deoxycytidine + Orthophosphate (R01664, EC 3.1.3.5, 3.1.3.-). Catalysed by 5'/3'-nucleotidase: DDU33_01050; pyrimidine 5'-nucleotidase: DDU33_04730; 5'-nucleotidase / UDP-sugar diphosphatase: ushA.
* dCMP <=> dCDP. ATP + dCMP <=> ADP + dCDP (R01665, EC 2.7.4.25). Catalysed by CMP/dCMP kinase: DDU33_07575.
* Deoxycytidine => Deoxyuridine. Deoxycytidine + H2O <=> Deoxyuridine + Ammonia (R02485, EC 3.5.4.5). Catalysed by cytidine deaminase: DDU33_07540.
* dCTP => dUTP. dCTP + H2O <=> dUTP + Ammonia (R02325, EC 3.5.4.13). Catalysed by dCTP deaminase: DDU33_08900.
* dTMP => Thymidine. dTMP + H2O <=> Thymidine + Orthophosphate (R01569, EC 3.1.3.5, 3.1.3.-). Catalysed by 5'/3'-nucleotidase: DDU33_01050; pyrimidine 5'-nucleotidase: DDU33_04730; 5'-nucleotidase / UDP-sugar diphosphatase: ushA.
* Thymidine => dTMP. ATP + Thymidine <=> ADP + dTMP (R01567, EC 2.7.1.21). Catalysed by thymidine kinase: DDU33_08450.
* dTMP => Thymine. dTMP + H2O <=> Thymine + 2-Deoxy-D-ribose 1-phosphate (R12956, EC 3.2.2.10). Catalysed by pyrimidine/purine-5'-nucleotide nucleosidase: DDU33_10055.
* dTTP => dTMP. dTTP + H2O <=> dTMP + Diphosphate (R11323, EC 3.6.1.9, 3.6.1.-). Catalysed by nucleoside triphosphate diphosphatase: DDU33_08420; nucleoside triphosphate pyrophosphatase: DDU33_05705.
* Adenosine <=> Adenine. Adenosine + Orthophosphate <=> Adenine + alpha-D-Ribose 1-phosphate (R01561, EC 2.4.2.1). Catalysed by purine-nucleoside phosphorylase: deoD; purine-nucleoside/S-methyl-5'-thioadenosine phosphorylase / adenosine deaminase: pgeF.
* Xanthine => Xanthosine 5'-phosphate. Xanthosine 5'-phosphate + Diphosphate <=> Xanthine + 5-Phospho-alpha-D-ribose 1-diphosphate (R02142, EC 2.4.2.22, 2.4.2.8). Catalysed by hypoxanthine phosphoribosyltransferase: hpt; xanthine phosphoribosyltransferase: DDU33_06725.
* Xanthosine 5'-phosphate => Xanthosine. Xanthosine 5'-phosphate + H2O <=> Xanthosine + Orthophosphate (R02719, EC 3.1.3.5). Catalysed by 5'/3'-nucleotidase: DDU33_01050; 5'-nucleotidase / UDP-sugar diphosphatase: ushA.
* Xanthosine <=> Xanthine. Xanthosine + Orthophosphate <=> Xanthine + alpha-D-Ribose 1-phosphate (R02297, EC 2.4.2.1). Catalysed by purine-nucleoside phosphorylase: deoD.
* ATP => AMP. ATP + H2O <=> AMP + Diphosphate (R00087, EC 3.6.1.9). Catalysed by nucleoside triphosphate diphosphatase: DDU33_08420.
* ATP => dATP. ATP + Formate <=> dATP + CO2 + H2O (R11634, EC 1.1.98.6). Catalysed by ribonucleoside-triphosphate reductase (formate): nrdD (DDU33_10520).
* GTP => GMP. GTP + H2O <=> GMP + Diphosphate (R00426, EC 3.6.1.9). Catalysed by nucleoside triphosphate diphosphatase: DDU33_08420.
* GTP => dGTP. GTP + Formate <=> dGTP + CO2 + H2O (R11633, EC 1.1.98.6). Catalysed by ribonucleoside-triphosphate reductase (formate): nrdD.
* UTP => UMP. UTP + H2O <=> UMP + Diphosphate (R00662, EC 3.6.1.9, 3.6.1.-). Catalysed by nucleoside triphosphate diphosphatase: DDU33_08420; nucleoside triphosphate pyrophosphatase: DDU33_05705.
* UTP => dUTP. UTP + Formate <=> dUTP + CO2 + H2O (R11635, EC 1.1.98.6). Catalysed by ribonucleoside-triphosphate reductase (formate): nrdD.
* CTP => CMP. CTP + H2O <=> CMP + Diphosphate (R00515, EC 3.6.1.9, 3.6.1.-). Catalysed by nucleoside triphosphate diphosphatase: DDU33_08420; nucleoside triphosphate pyrophosphatase: DDU33_05705.
* CTP => dCTP. CTP + Formate <=> dCTP + CO2 + H2O (R11636, EC 1.1.98.6). Catalysed by ribonucleoside-triphosphate reductase (formate): nrdD.
* XTP => Xanthosine 5'-phosphate. XTP + H2O <=> Xanthosine 5'-phosphate + Diphosphate (R02720, EC 3.6.1.66). Catalysed by XTP/dITP diphosphohydrolase: rdgB (DDU33_09820).
* dIDP <=> dITP. ATP + dIDP <=> ADP + dITP (R03530, EC 2.7.4.6). Catalysed by nucleoside-diphosphate kinase: DDU33_06775.
* dITP => 2'-Deoxyinosine 5'-phosphate. dITP + H2O <=> 2'-Deoxyinosine 5'-phosphate + Diphosphate (R03531, EC 3.6.1.66). Catalysed by XTP/dITP diphosphohydrolase: rdgB.
* 2'-Deoxyinosine 5'-phosphate => Deoxyinosine. 2'-Deoxyinosine 5'-phosphate + H2O <=> Deoxyinosine + Orthophosphate (R12958, EC 3.1.3.5). Catalysed by 5'/3'-nucleotidase: DDU33_01050; 5'-nucleotidase / UDP-sugar diphosphatase: ushA.
* Deoxyinosine <=> Hypoxanthine. Deoxyinosine + Orthophosphate <=> Hypoxanthine + 2-Deoxy-D-ribose 1-phosphate (R02748, EC 2.4.2.1). Catalysed by purine-nucleoside phosphorylase: deoD.
* IDP <=> ITP. ATP + IDP <=> ADP + ITP (R00722, EC 2.7.4.6). Catalysed by nucleoside-diphosphate kinase: DDU33_06775.
* dAMP <=> dADP. ATP + dAMP <=> ADP + dADP (R01547, EC 2.7.4.3). Catalysed by adenylate kinase: DDU33_04740.
* dAMP => Deoxyadenosine. dAMP + H2O <=> Deoxyadenosine + Orthophosphate (R02088, EC 3.1.3.5). Catalysed by 5'/3'-nucleotidase: DDU33_01050; 5'-nucleotidase / UDP-sugar diphosphatase: ushA.
* Deoxyadenosine <=> Adenine. Deoxyadenosine + Orthophosphate <=> Adenine + 2-Deoxy-D-ribose 1-phosphate (R02557, EC 2.4.2.1). Catalysed by purine-nucleoside phosphorylase: deoD.

[Modules complete in this genome]
* Adenine ribonucleotide biosynthesis, IMP => ADP,ATP (M00049)
* Guanine ribonucleotide biosynthesis, IMP => GDP,GTP (M00050)
* Pyrimidine ribonucleotide biosynthesis, UMP => UDP/UTP,CDP/CTP (M00052)
* Deoxyribonucleotide biosynthesis, ADP/GDP/CDP/UDP => dATP/dGTP/dCTP/dUTP (M00053)
* Pyrimidine deoxyribonucleotide biosynthesis, UDP => dTTP (M00938)
